Pathway: Fatty acid metabolism - Frankia alni
KEGG pathway fal01212
Organism: Frankia alni (Prokaryotes > Bacteria > Actinomycetota > Frankia)
Projected from a reference pathway through KEGG orthologs, so not all of it need apply to this organism.
Class: Pathway map

## Fatty acid biosynthesis, initiation (module M00082, complete in this genome)
(1) Acetyl-CoA => Malonyl-CoA. ATP + Acetyl-CoA + HCO3- <=> ADP + Orthophosphate + Malonyl-CoA (R00742, EC 6.4.1.2). Catalysed by acetyl-CoA carboxylase, biotin carboxylase subunit: accC (FRAAL3198); acetyl-CoA carboxylase carboxyl transferase subunit alpha: accA (FRAAL3196); acetyl-CoA carboxylase biotin carboxyl carrier protein: accB (FRAAL3197), FRAAL6005; acetyl-CoA/propionyl-CoA/long-chain acyl-CoA carboxylase, biotin carboxylase, biotin carboxyl carrier protein: accC (FRAAL3198), accC (FRAAL1210); acetyl-CoA/propionyl-CoA carboxylase carboxyl transferase subunit: FRAAL3857, pccB (FRAAL5672).
(2) Malonyl-CoA => Malonyl-[acyl-carrier protein]. Malonyl-CoA + Acyl-carrier protein <=> CoA + Malonyl-[acyl-carrier protein] (R01626, EC 2.3.1.39). Catalysed by [acyl-carrier-protein] S-malonyltransferase: FRAAL5668.
(3) From the substrate of step 1: Acetyl-CoA => Acetyl-[acyl-carrier protein]. Reaction R01624. No gene is listed for this step.
(4) Acetyl-[acyl-carrier protein] + Malonyl-[acyl-carrier protein] => Acetoacetyl-[acp]. Acetyl-[acyl-carrier protein] + Malonyl-[acyl-carrier protein] <=> Acetoacetyl-[acp] + CO2 + Acyl-carrier protein (R04355, EC 2.3.1.179). Catalysed by 3-oxoacyl-[acyl-carrier-protein] synthase II: fabF (FRAAL3652), fab (FRAAL5671).
- Alternative to steps 3-4: Acetyl-CoA + Malonyl-[acyl-carrier protein] => Acetoacetyl-[acp]. Acetyl-CoA + Malonyl-[acyl-carrier protein] <=> Acetoacetyl-[acp] + CoA + CO2 (R10707, EC 2.3.1.180). Catalysed by 3-oxoacyl-[acyl-carrier-protein] synthase III: fabH (FRAAL0996), FRAAL4077, fabH (FRAAL5669).

## beta-Oxidation (module M00087, partly present)
(1) Palmitoyl-CoA => trans-Hexadec-2-enoyl-CoA. Palmitoyl-CoA + FAD <=> trans-Hexadec-2-enoyl-CoA + FADH2 (R01279, EC 1.3.8.7, 1.3.8.8). Catalysed by acyl-CoA dehydrogenase: FRAAL3056, FRAAL3208, FRAAL3504, FRAAL3561, FRAAL4769, FRAAL4882; long-chain-acyl-CoA dehydrogenase: FRAAL4870.
(2) trans-Hexadec-2-enoyl-CoA <=> (S)-3-Hydroxyhexadecanoyl-CoA. Reaction R04738. No gene is listed for this step.
(3) (S)-3-Hydroxyhexadecanoyl-CoA <=> 3-Oxopalmitoyl-CoA. Reaction R04737. No gene is listed for this step.
(4) 3-Oxopalmitoyl-CoA <=> Tetradecanoyl-CoA + Acetyl-CoA. Tetradecanoyl-CoA + Acetyl-CoA <=> CoA + 3-Oxopalmitoyl-CoA (R03991, EC 2.3.1.16). Catalysed by acetyl-CoA acyltransferase: FRAAL2514, FRAAL2097, FRAAL3848, fadA (FRAAL4934), fadA (FRAAL5482).
(5) Tetradecanoyl-CoA => trans-Tetradec-2-enoyl-CoA. Tetradecanoyl-CoA + FAD <=> trans-Tetradec-2-enoyl-CoA + FADH2 (R03990, EC 1.3.8.7, 1.3.8.8). Catalysed by acyl-CoA dehydrogenase: FRAAL3056, FRAAL3208, FRAAL3504, FRAAL3561, FRAAL4769, FRAAL4882; long-chain-acyl-CoA dehydrogenase: FRAAL4870.
(6) trans-Tetradec-2-enoyl-CoA <=> (S)-3-Hydroxytetradecanoyl-CoA. Reaction R04740. No gene is listed for this step.
(7) (S)-3-Hydroxytetradecanoyl-CoA <=> 3-Oxotetradecanoyl-CoA. Reaction R04739. No gene is listed for this step.
(8) 3-Oxotetradecanoyl-CoA <=> Lauroyl-CoA + Acetyl-CoA. Lauroyl-CoA + Acetyl-CoA <=> CoA + 3-Oxotetradecanoyl-CoA (R03858, EC 2.3.1.16). Catalysed by acetyl-CoA acyltransferase: FRAAL2514, FRAAL2097, FRAAL3848, fadA.
(9) Lauroyl-CoA => 2-trans-Dodecenoyl-CoA. Lauroyl-CoA + FAD <=> 2-trans-Dodecenoyl-CoA + FADH2 (R03857, EC 1.3.8.7, 1.3.8.8). Catalysed by acyl-CoA dehydrogenase: FRAAL3056, FRAAL3208, FRAAL3504, FRAAL3561, FRAAL4769, FRAAL4882; long-chain-acyl-CoA dehydrogenase: FRAAL4870.
(10) 2-trans-Dodecenoyl-CoA <=> (S)-3-Hydroxydodecanoyl-CoA. Reaction R04170. No gene is listed for this step.
(11) (S)-3-Hydroxydodecanoyl-CoA <=> 3-Oxododecanoyl-CoA. Reaction R04741. No gene is listed for this step.
(12) 3-Oxododecanoyl-CoA <=> Decanoyl-CoA + Acetyl-CoA. Decanoyl-CoA + Acetyl-CoA <=> CoA + 3-Oxododecanoyl-CoA (R04742, EC 2.3.1.16). Catalysed by acetyl-CoA acyltransferase: FRAAL2514, FRAAL2097, FRAAL3848, fadA.
(13) Decanoyl-CoA => trans-Dec-2-enoyl-CoA. Decanoyl-CoA + FAD <=> trans-Dec-2-enoyl-CoA + FADH2 (R04754, EC 1.3.8.7, 1.3.8.8). Catalysed by acyl-CoA dehydrogenase: FRAAL3056, FRAAL3208, FRAAL3504, FRAAL3561, FRAAL4769, FRAAL4882; long-chain-acyl-CoA dehydrogenase: FRAAL4870.
(14) trans-Dec-2-enoyl-CoA <=> (S)-Hydroxydecanoyl-CoA. Reaction R04744. No gene is listed for this step.
(15) (S)-Hydroxydecanoyl-CoA <=> 3-Oxodecanoyl-CoA. Reaction R04743. No gene is listed for this step.
(16) 3-Oxodecanoyl-CoA <=> Octanoyl-CoA + Acetyl-CoA. Octanoyl-CoA + Acetyl-CoA <=> CoA + 3-Oxodecanoyl-CoA (R03778, EC 2.3.1.16). Catalysed by acetyl-CoA acyltransferase: FRAAL2514, FRAAL2097, FRAAL3848, fadA.
(17) Octanoyl-CoA => trans-Oct-2-enoyl-CoA. Octanoyl-CoA + FAD <=> trans-Oct-2-enoyl-CoA + FADH2 (R03777, EC 1.3.8.7, 1.3.8.8). Catalysed by acyl-CoA dehydrogenase: FRAAL3056, FRAAL3208, FRAAL3504, FRAAL3561, FRAAL4769, FRAAL4882; long-chain-acyl-CoA dehydrogenase: FRAAL4870.
(18) trans-Oct-2-enoyl-CoA <=> (S)-3-Hydroxyoctanoyl-CoA. Reaction R04746. No gene is listed for this step.
(19) (S)-3-Hydroxyoctanoyl-CoA <=> 3-Oxooctanoyl-CoA. Reaction R04745. No gene is listed for this step.
(20) 3-Oxooctanoyl-CoA <=> Hexanoyl-CoA + Acetyl-CoA. Hexanoyl-CoA + Acetyl-CoA <=> CoA + 3-Oxooctanoyl-CoA (R04747, EC 2.3.1.16). Catalysed by acetyl-CoA acyltransferase: FRAAL2514, FRAAL2097, FRAAL3848, fadA.
(21) Hexanoyl-CoA => trans-Hex-2-enoyl-CoA. Hexanoyl-CoA + FAD <=> trans-Hex-2-enoyl-CoA + FADH2 (R04751, EC 1.3.8.7, 1.3.8.8). Catalysed by acyl-CoA dehydrogenase: FRAAL3056, FRAAL3208, FRAAL3504, FRAAL3561, FRAAL4769, FRAAL4882; long-chain-acyl-CoA dehydrogenase: FRAAL4870.
(22) trans-Hex-2-enoyl-CoA <=> (S)-Hydroxyhexanoyl-CoA. Reaction R04749. No gene is listed for this step.
(23) (S)-Hydroxyhexanoyl-CoA <=> 3-Oxohexanoyl-CoA. Reaction R04748. No gene is listed for this step.
(24) 3-Oxohexanoyl-CoA <=> Butanoyl-CoA + Acetyl-CoA. Acetyl-CoA + Butanoyl-CoA <=> CoA + 3-Oxohexanoyl-CoA (R01177, EC 2.3.1.16, 2.3.1.9). Catalysed by acetyl-CoA C-acetyltransferase: FRAAL2509, FRAAL2514, FRAAL2618, FRAAL3092, FRAAL3517, FRAAL3973, FRAAL4765, atoB (FRAAL5910), FRAAL6774; acetyl-CoA acyltransferase: FRAAL2514, FRAAL2097, FRAAL3848, fadA.
(25) Butanoyl-CoA <=> Crotonoyl-CoA. Butanoyl-CoA + FAD <=> FADH2 + Crotonoyl-CoA (R01175, EC 1.3.8.7). Catalysed by acyl-CoA dehydrogenase: FRAAL3056, FRAAL3208, FRAAL3504, FRAAL3561, FRAAL4769, FRAAL4882.
(26) Crotonoyl-CoA <=> (S)-3-Hydroxybutanoyl-CoA. Reaction R03026. No gene is listed for this step.
(27) (S)-3-Hydroxybutanoyl-CoA <=> Acetoacetyl-CoA. Reaction R01975. No gene is listed for this step.
(28) Acetoacetyl-CoA <=> Acetyl-CoA. 2 Acetyl-CoA <=> CoA + Acetoacetyl-CoA (R00238, EC 2.3.1.16, 2.3.1.9). Catalysed by acetyl-CoA C-acetyltransferase: FRAAL2509, FRAAL2514, FRAAL2618, FRAAL3092, FRAAL3517, FRAAL3973, FRAAL4765, atoB, FRAAL6774; acetyl-CoA acyltransferase: FRAAL2514, FRAAL2097, FRAAL3848, fadA.

## Further reactions
- Acetoacetyl-[acp] => (3R)-3-Hydroxybutanoyl-[acyl-carrier protein]. (3R)-3-Hydroxybutanoyl-[acyl-carrier protein] + NADP+ <=> Acetoacetyl-[acp] + NADPH + H+ (R04533, EC 1.1.1.100). Catalysed by 3-oxoacyl-[acyl-carrier protein] reductase: FRAAL0194, FRAAL3362, FRAAL3460, FRAAL3479, FRAAL3528, FRAAL3666, fabG (FRAAL4385), conserved hypothetical protein (FRAAL5011), putative oxidoreductase (FRAAL5293), FRAAL5468, fabG (FRAAL5558), FRAAL6450.
- But-2-enoyl-[acyl-carrier protein] => Butyryl-[acp]. Butyryl-[acp] + NAD+ <=> But-2-enoyl-[acyl-carrier protein] + NADH + H+ (R04429, EC 1.3.1.9). Catalysed by enoyl-[acyl-carrier protein] reductase II: FRAAL3436.
- Butyryl-[acp] + Malonyl-[acyl-carrier protein] => 3-Oxohexanoyl-[acp]. Butyryl-[acp] + Malonyl-[acyl-carrier protein] <=> 3-Oxohexanoyl-[acp] + CO2 + Acyl-carrier protein (R04952, EC 2.3.1.179). Catalysed by 3-oxoacyl-[acyl-carrier-protein] synthase II: fabF, fab.
- 3-Oxohexanoyl-[acp] => (3R)-3-Hydroxyhexanoyl-[acyl-carrier protein]. (3R)-3-Hydroxyhexanoyl-[acyl-carrier protein] + NADP+ <=> 3-Oxohexanoyl-[acp] + NADPH + H+ (R04953, EC 1.1.1.100). Catalysed by 3-oxoacyl-[acyl-carrier protein] reductase: FRAAL0194, FRAAL3362, FRAAL3460, FRAAL3479, FRAAL3528, FRAAL3666, fabG, conserved hypothetical protein, putative oxidoreductase, FRAAL5468, FRAAL6450.
- trans-Hex-2-enoyl-[acp] => Hexanoyl-[acp]. Hexanoyl-[acp] + NAD+ <=> trans-Hex-2-enoyl-[acp] + NADH + H+ (R04955, EC 1.3.1.9). Catalysed by enoyl-[acyl-carrier protein] reductase II: FRAAL3436.
- Hexanoyl-[acp] + Malonyl-[acyl-carrier protein] => 3-Oxooctanoyl-[acp]. Hexanoyl-[acp] + Malonyl-[acyl-carrier protein] <=> 3-Oxooctanoyl-[acp] + CO2 + Acyl-carrier protein (R04957, EC 2.3.1.179). Catalysed by 3-oxoacyl-[acyl-carrier-protein] synthase II: fabF, fab.
- 3-Oxooctanoyl-[acp] => (3R)-3-Hydroxyoctanoyl-[acyl-carrier protein]. (3R)-3-Hydroxyoctanoyl-[acyl-carrier protein] + NADP+ <=> 3-Oxooctanoyl-[acp] + NADPH + H+ (R04536, EC 1.1.1.100). Catalysed by 3-oxoacyl-[acyl-carrier protein] reductase: FRAAL0194, FRAAL3362, FRAAL3460, FRAAL3479, FRAAL3528, FRAAL3666, fabG, conserved hypothetical protein, putative oxidoreductase, FRAAL5468, FRAAL6450.
- trans-Oct-2-enoyl-[acp] => Octanoyl-[acp]. Octanoyl-[acp] + NAD+ <=> trans-Oct-2-enoyl-[acp] + NADH + H+ (R04958, EC 1.3.1.9). Catalysed by enoyl-[acyl-carrier protein] reductase II: FRAAL3436.
- Octanoyl-[acp] + Malonyl-[acyl-carrier protein] => 3-Oxodecanoyl-[acp]. Octanoyl-[acp] + Malonyl-[acyl-carrier protein] <=> 3-Oxodecanoyl-[acp] + CO2 + Acyl-carrier protein (R04960, EC 2.3.1.179). Catalysed by 3-oxoacyl-[acyl-carrier-protein] synthase II: fabF, fab.
- 3-Oxodecanoyl-[acp] => (3R)-3-Hydroxydecanoyl-[acyl-carrier protein]. (3R)-3-Hydroxydecanoyl-[acyl-carrier protein] + NADP+ <=> 3-Oxodecanoyl-[acp] + NADPH (R04534, EC 1.1.1.100). Catalysed by 3-oxoacyl-[acyl-carrier protein] reductase: FRAAL0194, FRAAL3362, FRAAL3460, FRAAL3479, FRAAL3528, FRAAL3666, fabG, conserved hypothetical protein, putative oxidoreductase, FRAAL5468, FRAAL6450.
- trans-Dec-2-enoyl-[acp] => Decanoyl-[acp]. Decanoyl-[acp] + NAD+ <=> trans-Dec-2-enoyl-[acp] + NADH + H+ (R04961, EC 1.3.1.9). Catalysed by enoyl-[acyl-carrier protein] reductase II: FRAAL3436.
- Decanoyl-[acp] + Malonyl-[acyl-carrier protein] => 3-Oxododecanoyl-[acp]. Decanoyl-[acp] + Malonyl-[acyl-carrier protein] <=> 3-Oxododecanoyl-[acp] + CO2 + Acyl-carrier protein (R04963, EC 2.3.1.179). Catalysed by 3-oxoacyl-[acyl-carrier-protein] synthase II: fabF, fab.
- 3-Oxododecanoyl-[acp] => (3R)-3-Hydroxydodecanoyl-[acyl-carrier protein]. (3R)-3-Hydroxydodecanoyl-[acyl-carrier protein] + NADP+ <=> 3-Oxododecanoyl-[acp] + NADPH + H+ (R04964, EC 1.1.1.100). Catalysed by 3-oxoacyl-[acyl-carrier protein] reductase: FRAAL0194, FRAAL3362, FRAAL3460, FRAAL3479, FRAAL3528, FRAAL3666, fabG, conserved hypothetical protein, putative oxidoreductase, FRAAL5468, FRAAL6450.
- trans-Dodec-2-enoyl-[acp] => Dodecanoyl-[acyl-carrier protein]. Dodecanoyl-[acyl-carrier protein] + NAD+ <=> trans-Dodec-2-enoyl-[acp] + NADH + H+ (R04724, EC 1.3.1.9). Catalysed by enoyl-[acyl-carrier protein] reductase II: FRAAL3436.
- Dodecanoyl-[acyl-carrier protein] + Malonyl-[acyl-carrier protein] => 3-Oxotetradecanoyl-[acp]. Dodecanoyl-[acyl-carrier protein] + Malonyl-[acyl-carrier protein] <=> 3-Oxotetradecanoyl-[acp] + CO2 + Acyl-carrier protein (R04726, EC 2.3.1.179). Catalysed by 3-oxoacyl-[acyl-carrier-protein] synthase II: fabF, fab.
- 3-Oxotetradecanoyl-[acp] => (3R)-3-Hydroxytetradecanoyl-[acyl-carrier protein]. (3R)-3-Hydroxytetradecanoyl-[acyl-carrier protein] + NADP+ <=> 3-Oxotetradecanoyl-[acp] + NADPH + H+ (R04566, EC 1.1.1.100). Catalysed by 3-oxoacyl-[acyl-carrier protein] reductase: FRAAL0194, FRAAL3362, FRAAL3460, FRAAL3479, FRAAL3528, FRAAL3666, fabG, conserved hypothetical protein, putative oxidoreductase, FRAAL5468, FRAAL6450.
- trans-Tetradec-2-enoyl-[acp] => Tetradecanoyl-[acp]. Tetradecanoyl-[acp] + NAD+ <=> trans-Tetradec-2-enoyl-[acp] + NADH + H+ (R04966, EC 1.3.1.9). Catalysed by enoyl-[acyl-carrier protein] reductase II: FRAAL3436.
- Tetradecanoyl-[acp] + Malonyl-[acyl-carrier protein] => 3-Oxohexadecanoyl-[acp]. Tetradecanoyl-[acp] + Malonyl-[acyl-carrier protein] <=> 3-Oxohexadecanoyl-[acp] + CO2 + Acyl-carrier protein (R04968, EC 2.3.1.179). Catalysed by 3-oxoacyl-[acyl-carrier-protein] synthase II: fabF, fab.
- 3-Oxohexadecanoyl-[acp] => (3R)-3-Hydroxypalmitoyl-[acyl-carrier protein]. (3R)-3-Hydroxypalmitoyl-[acyl-carrier protein] + NADP+ <=> 3-Oxohexadecanoyl-[acp] + NADPH + H+ (R04543, EC 1.1.1.100). Catalysed by 3-oxoacyl-[acyl-carrier protein] reductase: FRAAL0194, FRAAL3362, FRAAL3460, FRAAL3479, FRAAL3528, FRAAL3666, fabG, conserved hypothetical protein, putative oxidoreductase, FRAAL5468, FRAAL6450.
- trans-Hexadec-2-enoyl-[acp] => Hexadecanoyl-[acp]. Hexadecanoyl-[acp] + NAD+ <=> trans-Hexadec-2-enoyl-[acp] + NADH + H+ (R04969, EC 1.3.1.9). Catalysed by enoyl-[acyl-carrier protein] reductase II: FRAAL3436.
- Hexadecanoic acid => Palmitoyl-CoA. ATP + Hexadecanoic acid + CoA <=> AMP + Palmitoyl-CoA + Diphosphate (R01280, EC 6.2.1.3). Catalysed by long-chain-fatty-acid---CoA ligase: FRAAL0735, FRAAL1640, FRAAL2616, FRAAL2836, FRAAL3190, FRAAL5098.
- Hexadecanoyl-[acp] => 3-Oxostearoyl-[acp]. Hexadecanoyl-[acp] + Malonyl-[acyl-carrier protein] <=> 3-Oxostearoyl-[acp] + Acyl-carrier protein + CO2 (R07762, EC 2.3.1.179). Catalysed by 3-oxoacyl-[acyl-carrier-protein] synthase II: fabF, fab.
- 3-Oxostearoyl-[acp] => (3R)-3-Hydroxyoctadecanoyl-[acyl-carrier protein]. 3-Oxostearoyl-[acp] + NADPH + H+ <=> (3R)-3-Hydroxyoctadecanoyl-[acyl-carrier protein] + NADP+ (R07763, EC 1.1.1.100). Catalysed by 3-oxoacyl-[acyl-carrier protein] reductase: FRAAL0194, FRAAL3362, FRAAL3460, FRAAL3479, FRAAL3528, FRAAL3666, fabG, conserved hypothetical protein, putative oxidoreductase, FRAAL5468, FRAAL6450.
- (2E)-Octadecenoyl-[acp] => Octadecanoyl-[acyl-carrier protein]. (2E)-Octadecenoyl-[acp] + NADH + H+ <=> Octadecanoyl-[acyl-carrier protein] + NAD+ (R07765, EC 1.3.1.9). Catalysed by enoyl-[acyl-carrier protein] reductase II: FRAAL3436.
- Links Octadecanoyl-[acyl-carrier protein] and Oleoyl-[acyl-carrier protein]. Octadecanoyl-[acyl-carrier protein] + 2 Reduced ferredoxin + Oxygen + 2 H+ <=> Oleoyl-[acyl-carrier protein] + 2 Oxidized ferredoxin + 2 H2O (R03370, EC 1.14.19.2). Catalysed by acyl-[acyl-carrier protein] desaturase: FRAAL0670, FRAAL3187.
- Links Stearoyl-CoA and Oleoyl-CoA. Stearoyl-CoA + 2 Ferrocytochrome b5 + Oxygen + 2 H+ <=> Oleoyl-CoA + 2 Ferricytochrome b5 + 2 H2O (R02222, EC 1.14.19.1). Catalysed by stearoyl-CoA desaturase (Delta-9 desaturase): FRAAL3449, FRAAL3781, FRAAL6278.
- Links Stearoyl-CoA and Oleoyl-CoA. Stearoyl-CoA + NADPH + H+ + Oxygen <=> Oleoyl-CoA + NADP+ + 2 H2O (R12048, EC 1.14.19.-). Catalysed by NADPH-dependent stearoyl-CoA 9-desaturase: desA (FRAAL6454); stearoyl-CoA 9-desaturase NADPH oxidoreductase: FRAAL6453.

## Modules complete in this genome
- beta-Oxidation, acyl-CoA synthesis (M00086)
- Fatty acid biosynthesis, initiation (M00082)
